Tryptophan metabolism in Pseudomonas stutzeri CCUG 29243
Subsystem of AGORA2 Pseudomonas stutzeri CCUG 29243, a genome-scale metabolic model of Pseudomonas stutzeri CCUG 29243, version 2.01. It holds 9 reactions and 17 genes.
Reactions are grouped by the subsystem they have in other AGORA2 strains.

reaction | equation | compartment | EC | gene rule | PMID
ACACT1r: Acetyl Coenzyme A C-Acetyltransferase | 2 Acetyl-CoA <-> Acetoacetyl-CoA + CoA | cytoplasm | 2.3.1.9 | A458_RS33905 or A458_RS35065 or A458_RS32990 or A458_RS27670 or A458_RS26345 or A458_RS26345 or A458_RS27670 or A458_RS33905 or A458_RS35065 or A458_RS32990 | -
ANS: anthranilate synthase | chorismate + L-glutamine -> anthranilate + L-glutamate + H+ + Pyruvate | cytoplasm | 4.1.3.27 | 1196835.3.3675_2.peg or 1196835.3.3676_1.peg | -
ANPRT: anthranilate phosphoribosyltransferase | anthranilate + 5-Phospho-alpha-D-ribose 1-diphosphate -> Diphosphate + N-(5-Phospho-D-ribosyl)anthranilate | cytoplasm | 2.4.2.18 | 1196835.3.2193_5.peg or 1196835.3.3674_5.peg | -
PRAI: phosphoribosylanthranilate isomerase | N-(5-Phospho-D-ribosyl)anthranilate <-> 1-(2-Carboxyphenylamino)-1-deoxy-D-ribulose 5-phosphate | cytoplasm | 5.3.1.24 | 1196835.3.2395_6.peg | -
IGPS: indole-3-glycerol-phosphate synthase | 1-(2-Carboxyphenylamino)-1-deoxy-D-ribulose 5-phosphate + H+ -> C-(3-Indolyl)-glycerol 3-phosphate + CO2 + H2O | cytoplasm | 4.1.1.48 | 1196835.3.3673_9.peg | -
TRPS1: tryptophan synthase (indoleglycerol phosphate) | C-(3-Indolyl)-glycerol 3-phosphate + L-serine -> Glyceraldehyde 3-phosphate + H2O + L-tryptophan | cytoplasm | 4.2.1.20 | 1196835.3.68_10.peg or 1196835.3.69_11.peg | -
TRPS3r: (1S,2R)-1-C-(indol-3-yl)glycerol 3-phosphate | C-(3-Indolyl)-glycerol 3-phosphate <-> Glyceraldehyde 3-phosphate + Indole | cytoplasm | 4.2.1.20 | A458_RS22150 and A458_RS22155 | -
TRPS2: tryptophan synthase (indole) | Indole + L-serine -> H2O + L-tryptophan | cytoplasm | 4.2.1.122, 4.2.1.20 | A458_RS22150 and A458_RS22155 | -
ANS2: anthranilate synthase 2 | chorismate + Ammonium -> anthranilate + H2O + H+ + Pyruvate | cytoplasm | 4.1.3.27 | A458_RS40090 and A458_RS40085 | -

Genes: A458_RS33905, A458_RS35065, A458_RS32990, A458_RS27670, A458_RS26345, 1196835.3.2193_5.peg, 1196835.3.3674_5.peg, 1196835.3.3675_2.peg, 1196835.3.3676_1.peg, A458_RS40090, A458_RS40085, 1196835.3.3673_9.peg, 1196835.3.2395_6.peg, 1196835.3.68_10.peg, 1196835.3.69_11.peg, A458_RS22150, A458_RS22155